One subsystem of Model Exported from COBRA Toolbox (emilpaulitz/PCM), a genome-scale metabolic model of an organism or community that the file does not name: 8 reactions and 4 genes.

- beta-Carotene <-> 9-cis-beta-Carotene in the chloroplast. beta-carotene 9-cis-all-trans isomerase (EC 5.2.1.14), encoded by At1g03055.
- O2, oxygen + 9-cis-beta-Carotene <-> 9-cis-10'-Apo-beta-carotenal + beta-Ionone in the chloroplast. 9-cis-beta-carotene:O2 oxidoreductase (9',10'-cleaving) (EC 1.13.11.68), encoded by At2g44990.
- 2 O2, oxygen + 9-cis-10'-Apo-beta-carotenal <-> Carlactone + (2E,4E,6E)-7-Hydroxy-4-methylhepta-2,4,6-trienal in the chloroplast. 9-cis-10'-apo-beta-carotenal:O2 oxidoreductase (14,15-cleaving, carlactone-forming) (EC 1.13.11.69), encoded by At4g32810.
- 3 O2, oxygen + 2 Carlactone <-> 2 H2O, water + 2 (11R)-Carlactonoic acid in the chloroplast. R13560 (EC 1.14.-.-), encoded by At2g26170. Modified to account for stoichiometry; Mechanism unknown
- O2, oxygen + 2 (11R)-Carlactonoic acid <-> 2 H2O, water + 2 5-Deoxystrigol in the chloroplast. R13563 (EC 5.2.1.14), encoded by At1g03055. Modified to account for stoichiometry; Mechanism unknown
- O2, oxygen + 2 5-Deoxystrigol <-> 2 Strigol in the chloroplast. R08990 (EC 1.14.13.-), encoded by At1g03055. Modified to account for stoichiometry; Mechanism unknown
- Strigol [chloroplast] -> Strigol [cytosol]. Strigol transporter, no gene assigned.
Boundary reactions, chloroplast, leaves the system: (2E,4E,6E)-7-Hydroxy-4-methylhepta-2,4,6-trienal.

Genes: At1g03055, At2g44990, At4g32810, At2g26170

Subsystem: Strigol biosynthesis